Nitrogen Metabolism in an organism or community that the file does not name
Subsystem of salb_target_model_sco (kaist-sbml/gem), a genome-scale metabolic model of an organism or community that the file does not name. It holds 5 reactions and 10 genes.

- Allantoin + H2O → Allantoate + H+ in the cytoplasm. allantoinase (EC 3.5.2.5), encoded by XNR_RS26595 or XNR_RS02780 or XNR_RS02405.
- Allantoate + H2O → (-)-Ureidoglycolate + Urea in the cytoplasm. allantoicase, encoded by XNR_RS21300.
- 2 O2 + 2 Nitric oxide + NADH → H+ + NAD+ + 2 Nitrate in the cytoplasm. nitric oxide dioxygenase (EC 1.14.12.17), encoded by XNR_RS07725.
- Menaquinol 9 [cytoplasm] + 2 H+ [cytoplasm] + Nitrate [cytoplasm] → 2 H+ [extracellular] + Menaquinone 9 [cytoplasm] + H2O [cytoplasm] + Nitrite [cytoplasm]. Nitrate reductase (menaquinol-9), encoded by (XNR_RS02030 and XNR_RS02035 and XNR_RS02040 and XNR_RS02045) or (XNR_RS02030 and XNR_RS02035 and XNR_RS02040 and XNR_RS02045) or (XNR_RS02045 and XNR_RS02040 and XNR_RS02035 and XNR_RS02030) or SCO2473.
- 2 O2 + NADPH + 2 Nitric oxide → H+ + NADP+ + 2 Nitrate in the cytoplasm. nitric oxide dioxygenase (EC 1.14.12.17), encoded by XNR_RS07725.